AGORA2 Escherichia coli P0299917 7: Heme synthesis
Organism: Escherichia coli P0299917 7
9 reactions and 8 genes.

- Fe2+ + Protoporphyrin -> 2 H+ + Protoheme in the cytosol. Ferrochelatase, Cytosol, encoded by ECP02999177_RS02625. MetaNetX MNXR70157.
- Farnesyl diphosphate + H2O + Protoheme -> Heme O + Diphosphate in the cytosol. Heme O synthase (EC 2.5.1.-), encoded by ECP02999177_RS02385. MetaNetX MNXR83103.
- L-Glutamate 1-semialdehyde <-> 5-Amino-4-oxopentanoate in the cytosol. glutamate-1-semialdehyde aminotransferase (EC 5.4.3.8), encoded by ECP02999177_RS00765. MetaNetX MNXR2422.
- 2 5-Amino-4-oxopentanoate -> 2 H2O + H+ + Porphobilinogen in the cytosol. Porphobilinogen Synthase (EC 4.2.1.24), encoded by ECP02999177_RS02025. Rhea 24067; KEGG R00036; MetaNetX MNXR103095.
- H2O + 4 Porphobilinogen -> Hydroxymethylbilane + 4 Ammonium in the cytosol. Hydroxymethylbilane Synthase (EC 2.5.1.61, 4.3.1.8), encoded by ECP02999177_RS21190. Rhea 13188; KEGG R00084; MetaNetX MNXR100658.
- Hydroxymethylbilane -> H2O + Uroporphyrinogen III in the cytosol. Uroporphyrinogen-Iii Synthase (EC 4.2.1.75), encoded by ECP02999177_RS21185. KEGG R03165; MetaNetX MNXR105139.
- 4 H+ + Uroporphyrinogen III -> 4 CO2 + Coproporphyrinogen III in the cytosol. Uroporphyrinogen Decarboxylase (Uroporphyrinogen Iii) (EC 4.1.1.37), encoded by ECP02999177_RS18405. KEGG R03197; MetaNetX MNXR105140.
- Coproporphyrinogen III + 2 H+ + O2 -> 2 CO2 + 2 H2O + Protoporphyrinogen IX in the cytosol. Coproporphyrinogen Oxidase (O2 Required) (EC 1.3.3.3), encoded by ECP02999177_RS13735. Rhea 18260; KEGG R03220; MetaNetX MNXR96880.
- UroporphyrinogenI + 4 H+ -> 4 CO2 + Coproporphyrinogen I in the cytosol. uroporphyrinogen decarboxylase (uroporphyrinogen I) (EC 4.1.1.37), encoded by ECP02999177_RS18405. MetaNetX MNXR5289.